Nucleotide Metabolism in an organism or community that the file does not name
Subsystem of Acacae.tcds.top4.gramPosN.cim8.manual (NoraBeier/cAAMsGEMs_of_SIHUMIx), a genome-scale metabolic model of an organism or community that the file does not name. It holds 7 reactions and 5 genes.
The model file names no subsystems; reactions are grouped by the subsystem or pathway that their identifiers have in BiGG, VMH, KEGG or MetaCyc, so a group may be only a fragment of its pathway.

- AMP + Inorganic triphosphate ⇌ ADP + Diphosphate in the cytosol. Adenylate kinase (Inorganic triphosphate) (EC 2.7.4.3), encoded by lcl_CP036345_1_prot_QMW70104_1_360. MetaNetX MNXR95451.
- ATP + Ammonium + UTP → ADP + CTP + 2 H+ + Phosphate in the cytosol. CTP synthase  NH3 (EC 6.3.4.2), encoded by lcl_CP036345_1_prot_QMW70197_1_458. Rhea 16597, 16598; KEGG R00571; MetaNetX MNXR96944.
- ATP + Deoxyribose → 2-Deoxy-D-ribose 5-phosphate + ADP + H+ in the cytosol. Deoxyribokinase, encoded by lcl_CP036345_1_prot_QMW71463_1_1824.
- Deoxyuridine + Phosphate ⇌ 2-Deoxy-D-ribose 1-phosphate + Uracil in the cytosol. Deoxyuridine phosphorylase, encoded by lcl_CP036345_1_prot_QMW69814_1_52.
- 5-Methylcytosine + H2O + H+ → Ammonium + Thymine in the cytosol. 5-Methylcytosine aminohydrolase (EC 3.5.4.1), encoded by lcl_CP036345_1_prot_QMW72921_1_3405. Rhea 30759, 30760; KEGG R01411; MetaNetX MNXR101425.
- Phosphate + Uridine → Alpha-D-Ribose 1-phosphate + Uracil in the cytosol. Pyrimidine-nucleoside phosphorylase (uracil), encoded by lcl_CP036345_1_prot_QMW69814_1_52.
- (S)-Dihydroorotate + NAD+ → H+ + NADH + Orotate in the cytosol. Dihydoorotic acid dehydrogenase NAD, no gene assigned.